Drug metabolism - other enzymes in Bacteroides sp. CAG:530 (metagenomic species pangenome msp_0190)
Subsystem of Gut microbiome atlas model msp_0190, a genome-scale metabolic model of Bacteroides sp. CAG:530 (metagenomic species pangenome msp_0190). It holds 11 reactions.
The model file names no subsystems; reactions are grouped by the subsystem or pathway that their identifiers have in BiGG, VMH, KEGG or MetaCyc, so a group may be only a fragment of its pathway.

1. 5'-deoxy-5-fluorocytidine aminohydrolase, EC 3.5.4.5
   NH3 + Doxifluridine => H2O + H+ + 5'-Deoxy-5-fluorocytidine  (cytosol)

2. 5-fluorouridine:phosphate alpha-D-ribosyltransferase, EC 2.4.2.3
   Ribose 1-phosphate + 5-FU <=> Phosphate + H+ + 5-Fluorouridine  (cytosol)

3. ATP:5-fluorouridine 5'-phosphotransferase, EC 2.7.1.48
   ATP + 5-Fluorouridine <=> ADP + 5-Fluorouridine monophosphate  (cytosol)

4. 5-fluorouridine monophosphate:diphosphate, EC 2.4.2.10
   PRPP + 5-FU => PPi + 5-Fluorouridine monophosphate  (cytosol)

5. ATP:5-fluorodeoxyuridine 5'-phosphotransferase, EC 2.7.1.21
   ATP + Floxuridine => ADP + 5-Fluorodeoxyuridine monophosphate  (cytosol)

6. 6-thioinosine 5'-monophosphate:diphosphate, EC 2.4.2.8
   PRPP + Mercaptopurine <=> PPi + 6-Thioinosine 5'-monophosphate  (cytosol)

7. 6-thioinosine 5'-monophosphate:NAD+ oxidoreductase, EC 1.1.1.205
   H2O + NAD + 6-Thioinosine 5'-monophosphate <=> NADH + H+ + 6-Thioxanthine 5'-monophosphate  (cytosol)

8. 6-methylthiopurine 5'-monophosphate ribonucleotide:diphosphate, EC 2.4.2.8
   PRPP + 6-Methylmercaptopurine => PPi + 6-Methylthioinosine-5'-monophosphate  (cytosol)

9. 6-thioguanosine monophosphate:diphosphate, EC 2.4.2.8
   PRPP + Thioguanine <=> PPi + 6-Thioguanosine monophosphate  (cytosol)

10. 6-thioxanthine 5'-monophosphate:L-glutamine amido-ligase, EC 6.3.5.2
   PPi + AMP + L-Glutamate + H+ + 6-Thioguanosine monophosphate => H2O + ATP + L-Glutamine + 6-Thioxanthine 5'-monophosphate  (cytosol)

11. SN38 glucuronide glucuronosohydrolase, EC 3.2.1.31
   H2O + SN-38G => Glucuronate + SN-38  (cytosol)